One subsystem of AGORA2 Prevotella amnii DSM 23384 JCM 14753, a genome-scale metabolic model of Prevotella amnii DSM 23384 JCM 14753, version 2.01: 19 reactions and 5 genes.
Reactions are grouped by the subsystem they have in other AGORA2 strains.

- chorismate → 4-hydroxybenzoate + Pyruvate in the cytoplasm. Chorismate pyruvate lyase (EC 4.1.3.40), no gene assigned.
- 4-hydroxybenzoate + all-trans-Octaprenyl diphosphate → 3-Octaprenyl-4-hydroxybenzoate + Diphosphate in the cytoplasm. Hydroxybenzoate octaprenyltransferase (EC 2.5.1.39), no gene assigned.
- 3-Octaprenyl-4-hydroxybenzoate + H+ → 2-Octaprenylphenol + CO2 in the cytoplasm. Octaprenyl-hydroxybenzoate decarboxylase (EC 4.1.1.-), no gene assigned.
- 2-Octaprenylphenol + 2 ATP + 3 H2O + NAD+ → 2-Octaprenyl-6-hydroxyphenol + 2 ADP + 3 H+ + NADH + 2 phosphate in the cytoplasm. 2-Octaprenylphenol hydroxylase (anaerobic), no gene assigned.
- 2-Octaprenyl-6-hydroxyphenol + S-Adenosyl-L-methionine → 2-Octaprenyl-6-methoxyphenol + S-Adenosyl-L-homocysteine + H+ in the cytoplasm. 2-octaprenyl-6-hydroxyphenol methylase (EC 2.1.1.222, 2.1.1.64), no gene assigned.
- 2-Octaprenyl-6-methoxyphenol + 2 ATP + 3 H2O + NAD+ → 2-Octaprenyl-6-methoxy-1,4-benzoquinol + 2 ADP + 3 H+ + NADH + 2 phosphate in the cytoplasm. 2-octaprenyl-6-methoxyphenol hydroxylase (anaerobic) (EC 1.14.13.-), no gene assigned.
- 2-Octaprenyl-6-methoxy-1,4-benzoquinol + S-Adenosyl-L-methionine → 2-Octaprenyl-3-methyl-6-methoxy- 1,4-benzoquinol + S-Adenosyl-L-homocysteine + H+ in the cytoplasm. 2-Octaprenyl-6-methoxy-benzoquinol methylase (EC 2.1.1.201), no gene assigned.
- 2-Octaprenyl-3-methyl-6-methoxy- 1,4-benzoquinol + 2 ATP + 3 H2O + NAD+ → 2-Octaprenyl-3-methyl-5-hydroxy-6-methoxy-1,4-benzoquinol + 2 ADP + 3 H+ + NADH + 2 phosphate in the cytoplasm. 2-Octaprenyl-3-methyl-6-methoxy-1,4-benzoquinol hydroxylase (anaerobic) (EC 1.14.13.-), no gene assigned.
- 2-Octaprenyl-3-methyl-5-hydroxy-6-methoxy-1,4-benzoquinol + S-Adenosyl-L-methionine → S-Adenosyl-L-homocysteine + H+ + Ubiquinol-8 in the cytoplasm. 3-Dimethylubiquinonol 3-methyltransferase (EC 2.1.1.64), no gene assigned.
- S-Adenosyl-L-homocysteine + H+ + Menaquinone 7 → 2-Demethylmenaquinone 7 + S-Adenosyl-L-methionine in the cytoplasm. S-adenosylmethione:2-demthylmenaquinone methyltransferase (menaquinone 7), reversed (EC 2.1.1.163), no gene assigned.
- 2-Demethylmenaquinone 7 + CO2 + NADH + Diphosphate → 1,4-Dihydroxy-2-naphthoate + all-trans-Heptaprenyl diphosphate + NAD+ in the cytoplasm. 1,4-dihydroxy-2-naphthoate polyprenyltransferase (EC 2.5.1.74), no gene assigned.
- 1,4-Dihydroxy-2-naphthoate + H+ + all-trans-Octaprenyl diphosphate → 2-Demethylmenaquinol 8 + CO2 + Diphosphate in the cytoplasm. 1,4-dihydroxy-2-naphthoate octaprenyltransferase (EC 2.5.1.74), no gene assigned.
- 2-Demethylmenaquinol 8 + S-Adenosyl-L-methionine → S-Adenosyl-L-homocysteine + H+ + Menaquinol 8 in the cytoplasm. S-adenosylmethione:2-demthylmenaquinole methyltransferase (menaquinone 8) (EC 2.1.1.163), no gene assigned.
- chorismate ⇌ Isochorismate in the cytoplasm. isochorismate synthase (EC 5.4.99.6), encoded by F596_RS0101120 or F596_RS0101120.
- 2-Oxoglutarate + H+ + Isochorismate → 2-Succinyl-5-enolpyruvyl-6-hydroxy-3-cyclohexene-1-carboxylate + CO2 in the cytoplasm. 2-succinyl-5-enolpyruvyl-6-hydroxy-3-cyclohexene-1-carboxylic-acid synthase (EC 2.2.1.9), encoded by F596_RS0101125.
- 2-Succinyl-6-hydroxy-2,4-cyclohexadiene-1-carboxylate → H2O + o-Succinylbenzoate in the cytoplasm. O-succinylbenzoate-CoA synthase (EC 4.2.1.-), encoded by F596_RS0101135.
- ATP + CoA + o-Succinylbenzoate → AMP + Diphosphate + O-Succinylbenzoyl-CoA in the cytoplasm. o-succinylbenzoate-CoA ligase (EC 6.2.1.26), encoded by F596_RS0101140.
- H+ + O-Succinylbenzoyl-CoA → 1,4-Dihydroxy-2-naphthoyl-CoA + H2O in the cytoplasm. 1,4-dihydroxy-2-naphthoyl-CoA synthase, encoded by F596_RS0101130.
- O-Succinylbenzoyl-CoA → CoA + 1,4-Dihydroxy-2-naphthoate in the cytoplasm. naphthoate synthase (EC 4.1.3.36), encoded by F596_RS0101130.

Genes: F596_RS0101130, F596_RS0101120, F596_RS0101125, F596_RS0101140, F596_RS0101135

Subsystem: Ubiquinone and other terpenoid-quinone biosynthesis